Galactose metabolism - Bacillus sp. KICET-3
KEGG pathway bakc00052
Organism: Bacillus sp. KICET-3 (Prokaryotes > Bacteria > Bacilli > Bacillus)
The steps and any description are KEGG's general ones. This genome's genes are matched to them by orthology.
Only part of this genome's gene assignments is listed here.
Class: Metabolism > Carbohydrate metabolism

[Reactions]
* UDP-alpha-D-galactose <=> UDP-glucose. UDP-glucose <=> UDP-alpha-D-galactose (R00291, EC 5.1.3.2). Catalysed by UDP-glucose 4-epimerase: galE (R5H20_21850), galE (R5H20_23075).
* D-Galactonate => 2-Dehydro-3-deoxy-D-galactonate. D-Galactonate <=> 2-Dehydro-3-deoxy-D-galactonate + H2O (R03033, EC 4.2.1.6). Catalysed by galactonate dehydratase: dgoD (R5H20_21985).
* D-Tagatose 6-phosphate <=> D-Tagatose 1,6-bisphosphate. D-Tagatose 6-phosphate + ATP <=> D-Tagatose 1,6-bisphosphate + ADP (R03236, EC 2.7.1.11). Catalysed by 6-phosphofructokinase 1: pfkA (R5H20_17285).
* D-Tagatose 6-phosphate <=> D-Tagatose 1,6-bisphosphate. CTP + D-Tagatose 6-phosphate <=> CDP + D-Tagatose 1,6-bisphosphate (R03237, EC 2.7.1.11). Catalysed by 6-phosphofructokinase 1: pfkA.
* D-Tagatose 6-phosphate <=> D-Tagatose 1,6-bisphosphate. UTP + D-Tagatose 6-phosphate <=> UDP + D-Tagatose 1,6-bisphosphate (R03238, EC 2.7.1.11). Catalysed by 6-phosphofructokinase 1: pfkA.
* D-Tagatose 6-phosphate <=> D-Tagatose 1,6-bisphosphate. ITP + D-Tagatose 6-phosphate <=> IDP + D-Tagatose 1,6-bisphosphate (R03239, EC 2.7.1.11). Catalysed by 6-phosphofructokinase 1: pfkA.
* D-Galactose <=> D-Tagatose (R13545, EC 5.3.1.4). Catalysed by L-arabinose isomerase: araA (R5H20_11810).
